Gut microbiome atlas model msp_0414: Pyrimidine metabolism
Organism: Duodenibacillus massiliensis (metagenomic species pangenome msp_0414)
39 reactions.
The model file names no subsystems; reactions are grouped by the subsystem or pathway that their identifiers have in BiGG, VMH, KEGG or MetaCyc, so a group may be only a fragment of its pathway.

reaction | equation | compartment | EC | gene rule | PMID
rxn00107 | ATP + 2'-Deoxy-5-hydroxymethylcytidine-5'-diphosphate <=> ADP + 2'-Deoxy-5-hydroxymethylcytidine-5'-triphosphate | cytosol | 2.7.4.6 | - | -
rxn00117: ATP:nucleoside-diphosphate phosphatransferase | ATP + UDP <=> ADP + UTP | cytosol | 2.7.4.6 | - | -
rxn00410: UTP:ammonia ligase(ADP-forming) | ATP + NH3 + UTP <=> ADP + Phosphate + CTP + 2 H+ | cytosol | 6.3.4.2 | - | -
rxn00407: CTP aminohydrolase | H2O + CTP + H+ => NH3 + UTP | cytosol | 3.5.4.13 | - | -
rxn00412: UTP:ammonia ligase(ADP-forming) | H2O + ATP + L-Glutamine + UTP => ADP + Phosphate + L-Glutamate + CTP + 2 H+ | cytosol | 6.3.4.2 | - | -
rxn00409: ATP:nucleoside-diphosphate phosphatransferase | ATP + CDP <=> ADP + CTP | cytosol | 2.7.4.6 | - | -
rxn05236: Ribonucleotide reductase: UTP | UTP + trdrd => H2O + dUTP + trdox | cytosol | 1.17.4.2 | - | -
rxn01519: dUTP nucleotidohydrolase | H2O + dUTP => PPi + dUMP | cytosol | 3.6.1.19, 3.6.1.23 | - | -
rxn01517: ATP:dTMP phosphotransferase | ATP + dUMP <=> ADP + dUDP | cytosol | 2.7.4.4, 2.7.4.9 | - | -
rxn01678: ATP:nucleoside-diphosphate phosphatransferase | ATP + dUDP <=> ADP + dUTP | cytosol | 2.7.4.6 | - | -
rxn01521: 5'-nucleotidase (dUMP) | H2O + dUMP => Phosphate + H+ + Deoxyuridine | cytosol | 3.1.3.5, 3.1.3.5 | - | -
rxn01518: ATP:deoxyuridine 5'-phosphotransferase | ATP + Deoxyuridine => ADP + dUMP | cytosol | 2.7.1.21 | - | -
rxn01799: deoxyuridine:orthophosphate 2-deoxy-D-ribosyltransferase | Phosphate + H+ + Deoxyuridine <=> Uracil + deoxyribose-1-phosphate | cytosol | 2.4.2.1, 2.4.2.4, 2.4.2.23, 2.4.2.2 | - | -
rxn00711: UMP:pyrophosphate phosphoribosyltransferase | Uracil + PRPP => PPi + UMP | cytosol | 2.4.2.9 | - | -
rxn00119: ATP:nucleoside-phosphate phosphotransferase | ATP + UMP <=> ADP + UDP | cytosol | 2.7.4.4, 2.7.4.14, 2.7.4.22, 2.7.4.- | - | -
rxn00708: Uridine 5'-monophosphate phosphohydrolase | H2O + UMP => Phosphate + H+ + Uridine | cytosol | 3.1.3.5, 3.1.3.5 | - | -
rxn01366: Uridine:orthophosphate ribosyltransferase | Phosphate + H+ + Uridine <=> Uracil + Ribose 1-phosphate | cytosol | 2.4.2.2, 2.4.2.3 | - | -
rxn00710: Orotidine-5'-phosphate carboxy-lyase | H+ + Orotidylic acid <=> CO2 + UMP | cytosol | 4.1.1.23 | - | -
rxn00362: Cytidine-5'-monophosphate phosphoribo(deoxyribo)hydrolase | H2O + CMP <=> ribose-5-phosphate + Cytosine | cytosol | 3.2.2.10 | - | -
rxn00717: Cytosine aminohydrolase | H2O + H+ + Cytosine => NH3 + Uracil | cytosol | 3.5.4.1 | - | -
rxn00363: Cytidine-5'-monophosphate phosphohydrolase | H2O + CMP => Phosphate + H+ + Cytidine | cytosol | 3.1.3.5, 3.1.3.5 | - | -
rxn00364: ATP:CMP phosphotransferase | ATP + CMP <=> ADP + CDP | cytosol | 2.7.4.14 | - | -
rxn00414: Carbon-dioxide:L-glutamine amido-ligase (ADP-forming, | H2O + 2 ATP + L-Glutamine + H2CO3 => 2 ADP + Phosphate + L-Glutamate + H+ + Carbamoylphosphate | cytosol | 6.3.5.5 | - | -
rxn01025: 5-Methylcytosine aminohydrolase | H2O + H+ + 5-Methylcytosine => NH3 + Thymine | cytosol | 3.5.4.1 | - | -
rxn01513: ATP:dTMP phosphotransferase | ATP + dTMP <=> ADP + dTDP | cytosol | 2.7.4.12, 2.7.4.9 | - | -
rxn01626: 5,6-Dihydrouracil amidohydrolase | H2O + Hydrouracil => H+ + 3-Ureidopropanoate | cytosol | 3.5.2.2 | - | -
rxn00654: N-Carbamoyl-beta-alanine amidohydrolase | H2O + 2 H+ + 3-Ureidopropanoate => CO2 + NH3 + beta-Alanine | cytosol | 3.5.1.6 | - | -
rxn02190: 5,6-Dihydrothymine amidohydrolase | H2O + Dihydrothymine => H+ + 3-Ureidoisobutyrate | cytosol | 3.5.2.2 | - | -
rxn03188: 3-Ureidoisobutyrate amidohydrolase | H2O + 2 H+ + 3-Ureidoisobutyrate => CO2 + NH3 + 3-Aminoisobutanoate | cytosol | 3.5.1.6 | - | -
rxn02522: 2',3'-Cyclic UMP 3'-nucleotidohydrolase | H2O + 2',3'-Cyclic UMP => 3'-UMP | cytosol | 3.1.4.16 | - | -
rxn01367: Uridine 3'-monophosphate phosphohydrolase | H2O + 3'-UMP => Phosphate + H+ + Uridine | cytosol | 3.1.3.6 | - | -
rxn02762: 2',3'-Cyclic CMP 3'-nucleotidohydrolase | H2O + 2',3'-Cyclic CMP => 3'-CMP | cytosol | 3.1.4.16 | - | -
rxn01704: Cytidine 3'-phosphate phosphohydrolase | H2O + 3'-CMP => Phosphate + H+ + Cytidine | cytosol | 3.1.3.6 | - | -
rxn05289: TRDR | NADP + trdrd => NADPH + H+ + trdox | cytosol | 1.6.4.5, 1.8.1.9 | - | -
rxn06075: 2'-Deoxyuridine 5'-diphosphate:oxidized-thioredoxin | UDP + trdrd => H2O + dUDP + trdox | cytosol | 1.17.4.1 | - | -
rxn01361: (S)-Dihydroorotate:(acceptor) oxidoreductase | NADH + H+ + Orotate => NAD + S-Dihydroorotate | cytosol | 1.3.1.14, 1.3.99.11, 1.3.3.2 | - | -
rxn01465: (S)-Dihydroorotate amidohydrolase | H2O + S-Dihydroorotate <=> H+ + N-Carbamoyl-L-aspartate | cytosol | 3.5.2.3 | - | -
rxn14299: (S)-dihydroorotate:quinone oxidoreductase | S-Dihydroorotate + Chinone => Orotate + Quinol | cytosol | 1.3.5.2 | - | -
rxn01362: Orotidine-5'-phosphate:pyrophosphate phosphoribosyltransferase | PRPP + Orotate => PPi + Orotidylic acid | cytosol | 2.4.2.10 | - | -